One subsystem of Agrobacterium tumefaciens str. C58 (ModelSEED/ProjectNotebooks), a genome-scale metabolic model of Agrobacterium fabrum str. C58: 5 reactions and 6 genes.
The model file names no subsystems; reactions are grouped by the subsystem or pathway that their identifiers have in BiGG, VMH, KEGG or MetaCyc, so a group may be only a fragment of its pathway.

- H+ + Sucrose + Phosphate <-> Glucose-1-phosphate + D-Fructose in the cytosol. Sucrose:orthophosphate alpha-D-glucosyltransferase (EC 2.4.1.7), encoded by peg_5340.
- H2O + 6-Phosphosucrose <-> D-glucose-6-phosphate + D-Fructose in the cytosol. Sucrose 6-phosphate fructohydrolase (EC 3.2.1.26), encoded by peg_1397.
- CTP + Glucose-1-phosphate <-> PPi + CDP-glucose in the cytosol. CTP:D-glucose-1-phosphate cytidylyltransferase (EC 2.7.7.33), encoded by peg_4560.
- Glucose-1-phosphate + ATP <-> PPi + ADPglucose in the cytosol. ATP:alpha-D-glucose-1-phosphate adenyltransferase (EC 2.7.7.27), encoded by peg_3540.
- H2O + Maltose <-> 2 D-Glucose in the cytosol. alpha-D-Glucoside glucohydrolase (EC 3.2.1.20), encoded by peg_2227 or peg_1507.

Genes: peg_4560, peg_5340, peg_1397, peg_3540, peg_2227, peg_1507

Subsystem: Starch and sucrose metabolism